Sulfur cycle - Borrelia turicatae
KEGG pathway btu01320
Organism: Borrelia turicatae (Prokaryotes > Bacteria > Spirochaetota > Borrelia)
Projected from a reference pathway through KEGG orthologs, so not all of it need apply to this organism.
Class: Pathway map

Sulfur is one of the six most common chemical elements CHNOPS that constitute living organisms. This map shows a biogeochemical cycle of sulfur compounds and how different microorganisms are responsible for chemical transformations under different environments including atmospheric, hydrospheric and lithospheric environments. Details of chemical reactions and responsible enzymes are shown in map00920 for Sulfur metabolism. Here chemical transformations are represented by KEGG modules, including sulfur reduction from elemental sulfur to hydrogen sulfide by sulfur-reducing bacteria and archaea, sulfide oxidation from hydrogen sulfide to elemental sulfur by sulfur-oxidizing phototrophs, sulfur oxidataion from thiosulfate to sulfate by sulfur-oxidizing chemotrophs, dissimilatory sulfate reduction by sulfate-reducing bacteria and archaea, and assimilatory sulfate reduction by both prokaryotes and eukaryotes excluding animals.

Reactions
* Links Hydrogen sulfide and Sulfur. Hydrogen sulfide + NAD+ <=> Sulfur + NADH + H+ (R10419, EC 1.8.1.18). Catalysed by CoA-dependent NAD(P)H sulfur oxidoreductase: BT0728.
* Links Hydrogen sulfide and Sulfur. Hydrogen sulfide + NADP+ <=> Sulfur + NADPH + H+ (R10438, EC 1.8.1.18). Catalysed by CoA-dependent NAD(P)H sulfur oxidoreductase: BT0728.

Modules complete in this genome
* Sulfur reduction, sulfur => sulfide (M00986)
